AGORA2 Escherichia coli HM46: Bile acid metabolism
Organism: Escherichia coli HM46
6 reactions and 3 genes.

- Cholate + NAD+ <-> 3alpha,12alpha-Dihydroxy-7-oxo-5beta-cholanate + H+ + NADH in the cytosol. 7-alpha-hydroxysteroid dehydrogenase, no gene assigned.
- Cholate [periplasm] + NAD+ [cytosol] <-> 3alpha,12alpha-Dihydroxy-7-oxo-5beta-cholanate [periplasm] + H+ [cytosol] + NADH [cytosol]. 7-alpha hydroxysteroid dehydrogenase, NAD+ dependent, cholate specific, periplasmatic, no gene assigned.
- chenodeoxycholate [periplasm] + NAD+ [cytosol] <-> 7-Dehydrochenodeoxycholate [periplasm] + H+ [cytosol] + NADH [cytosol]. 7-alpha hydroxysteroid dehydrogenase, NAD+ dependent, chenodeoxycholate specific, periplasmatic, no gene assigned.
- Glycodeoxycholic Acid + H2O -> deoxycholic acid + Glycine + H+ in the periplasm. Glycodeoxycholate hydrolysis by bile salt hydrolase (EC 3.5.1.24), periplasmatic, no gene assigned.
- 3alpha,7alpha,12alpha,24-Tetrahydroxy-5beta-cholestanoyl-CoA + NAD+ <-> 3alpha,7alpha,12alpha-trihydroxy-24-oxo-5beta-cholestan-26-oyl-CoA(4-) + H+ + NADH in the cytosol. rxn03289, encoded by HM46_RS17165 or HM46_RS20840 or HM46_RS22140.
- H2O + Taurodeoxycholic acid -> deoxycholic acid + Taurine in the periplasm. Taurodeoxycholate hydrolysis by bile salt hydrolase (EC 3.5.1.24), periplasmatic, no gene assigned.

Genes: HM46_RS17165, HM46_RS20840, HM46_RS22140